De Novo Purine Biosynthesis in Yersinia pestis CO92
Subsystem of Yersinia_pestis_CO92_SEED_model (yw595/SEED), a genome-scale metabolic model of Yersinia pestis CO92. It holds 12 reactions and 12 genes.

1. ATP:D-ribose-5-phosphate pyrophosphotransferase, EC 2.7.6.1
   ATP + ribose-5-phosphate ⇌ AMP + PRPP  (cytosol)
   Genes: peg.2085

2. 5-Phosphoribosylamine:pyrophosphate phosphoribosyltransferase, EC 2.4.2.14
   H2O + L-Glutamine + PRPP → PPi + L-Glutamate + 5-Phosphoribosylamine  (cytosol)
   Genes: peg.2805

3. 5-Phospho-D-ribosylamine:glycine ligase (ADP-forming), EC 6.3.4.13
   ATP + Glycine + 5-Phosphoribosylamine → ADP + Phosphate + H+ + GAR  (cytosol)
   Genes: peg.3695

4. glycinamide ribonucleotide transformylase, EC 2.1.2.-
   ATP + Formate + GAR → ADP + Phosphate + H+ + N-Formyl-GAR  (cytosol)
   Genes: peg.1858

5. 5'-Phosphoribosylformylglycinamide:L-glutamine amido-ligase, EC 6.3.5.3
   H2O + ATP + L-Glutamine + N-Formyl-GAR → ADP + Phosphate + L-Glutamate + H+ + 5'-Phosphoribosylformylglycinamidine  (cytosol)
   Genes: peg.2937

6. 2-(Formamido)-N1-(5-phosphoribosyl)acetamidine cyclo-ligase, EC 6.3.3.1
   ATP + 5'-Phosphoribosylformylglycinamidine ⇌ ADP + Phosphate + H+ + AIR  (cytosol)
   Genes: peg.2854

7. 10-Formyltetrahydrofolate:5'-phosphoribosylglycinamide, EC 2.1.2.2
   10-Formyltetrahydrofolate + GAR ⇌ H+ + Tetrahydrofolate + N-Formyl-GAR  (cytosol)
   Genes: peg.2855

8. 10-Formyltetrahydrofolate:5'-phosphoribosyl-5-amino-4-, EC 2.1.2.3
   10-Formyltetrahydrofolate + AICAR ⇌ Tetrahydrofolate + FAICAR  (cytosol)
   Genes: peg.3694

9. IMP 1,2-hydrolase (decyclizing), EC 2.1.2.3, 3.5.4.10
   H2O + IMP ⇌ FAICAR  (cytosol)
   Genes: peg.3694

10. 1-(5-Phospho-D-ribosyl)-5-amino-4-imidazolecarboxylate carboxy-lyase, EC 4.1.1.21
   H+ + 5'-Phosphoribosyl-4-carboxy-5-aminoimidazole → CO2 + AIR  (cytosol)
   Genes: peg.3082 and peg.3083

11. 1-(5-Phosphoribosyl)-5-amino-4-carboxyimidazole:L-aspartate ligase, EC 6.3.2.6
   ATP + L-Aspartate + 5'-Phosphoribosyl-4-carboxy-5-aminoimidazole → ADP + Phosphate + 2 H+ + SAICAR  (cytosol)
   Genes: peg.3065

12. 1-(5'-Phosphoribosyl)-5-amino-4-(N-succinocarboxamide)-imidazole, EC 4.3.2.2
   SAICAR ⇌ Fumarate + AICAR  (cytosol)
   Genes: peg.1733